Galactose metabolism in [Eubacterium] sp. CAG:581 (metagenomic species pangenome msp_0529)
Subsystem of Gut microbiome atlas model msp_0529, a genome-scale metabolic model of [Eubacterium] sp. CAG:581 (metagenomic species pangenome msp_0529). It holds 19 reactions.
The model file names no subsystems; reactions are grouped by the subsystem or pathway that their identifiers have in BiGG, VMH, KEGG or MetaCyc, so a group may be only a fragment of its pathway.

1. UDPglucose 4-epimerase (rxn00214), EC 5.1.3.2
   UDP-glucose ⇌ UDP-galactose  (cytosol)

2. UDP-D-galactopyranose furanomutase (rxn00358), EC 5.4.99.9
   UDP-galactose ⇌ UDP-D-galacto-1,4-furanose  (cytosol)

3. UDPglucose:alpha-D-galactose-1-phosphate uridylyltransferase (rxn00701), EC 2.7.7.12
   UDP-glucose + D-Galactose 1-phosphate ⇌ UDP-galactose + Glucose-1-phosphate  (cytosol)

4. Galactosylglycerol galactohydrolase (rxn00819), EC 3.2.1.22
   H2O + Galactosylglycerol → Glycerol + Galactose  (cytosol)

5. ATP:D-galactose 1-phosphotransferase (rxn00808), EC 2.7.1.6
   ATP + Galactose → ADP + D-Galactose 1-phosphate  (cytosol)

6. 1-alpha-D-Galactosyl-myo-inositol galactohydrolase (rxn00890), EC 3.2.1.22
   H2O + Galactinol → Galactose + L-Inositol  (cytosol)

7. Epimelibiose galactohydrolase (rxn00977), EC 3.2.1.22
   H2O + Epimelibiose → Galactose + D-Mannose  (cytosol)

8. Melibiitol galactohydrolase (rxn02093), EC 3.2.1.22
   H2O + Melibiitol → Galactose + Sorbitol  (cytosol)

9. ATP:D-tagatose-6-phosphate 1-phosphotransferase (rxn02314), EC 2.7.1.11, 2.7.1.144, 2.7.1.145, 2.7.1.56
   ATP + D-Tagatose 6-phosphate → ADP + D-Tagatose 1,6-biphosphate  (cytosol)

10. D-Tagatose 1,6-bisphosphate triosephosphate lyase (rxn00787), EC 4.1.2.40
   D-Tagatose 1,6-biphosphate ⇌ Glycerone-phosphate + Glyceraldehyde3-phosphate  (cytosol)

11. ITP:D-Tagatose 6-phosphate 1-phosphotransferase (rxn02317), EC 2.7.1.11
   ITP + D-Tagatose 6-phosphate ⇌ IDP + D-Tagatose 1,6-biphosphate  (cytosol)

12. CTP:D-Tagatose 6-phosphate 1-phosphotransferase (rxn02315), EC 2.7.1.11
   CTP + D-Tagatose 6-phosphate → CDP + D-Tagatose 1,6-biphosphate  (cytosol)

13. UTP:D-Tagatose 6-phosphate 1-phosphotransferase (rxn02316), EC 2.7.1.11
   UTP + D-Tagatose 6-phosphate → UDP + D-Tagatose 1,6-biphosphate  (cytosol)

14. a-galactosidase (stachyose) (rxn02596), EC 3.2.1.22
   H2O + Stachyose → Galactose + Melitose  (cytosol)

15. Raffinose galactohydrolase (rxn00818), EC 3.2.1.22
   H2O + Melitose → Sucrose + Galactose  (cytosol)

16. alpha-D-Glucoside glucohydrolase (rxn00575), EC 3.2.1.20, 3.2.1.26, 3.2.1.48
   H2O + Sucrose → D-Glucose + D-Fructose  (cytosol)

17. rxn03838, EC 3.2.1.22
   H2O + Manninotriose → Galactose + Melibiose  (cytosol)

18. alpha-D-Glucoside glucohydrolase (rxn00817), EC 3.2.1.20, 3.2.1.22
   H2O + Melibiose → D-Glucose + Galactose  (cytosol)

19. Protein-N(pai)-phosphohistidine:D-Galactosamine (rxn11879), EC 2.7.1.69
   H+ + D-Chondrosamine + Protein N-pros-phosphohistidine → D-Galactosamine 6-phosphate + Protein histidine  (cytosol)